One subsystem of AGORA 1.03 Serratia fonticola RB-25, a genome-scale metabolic model of Serratia fonticola RB-25: 4 reactions and 5 genes.

1. Adenine Phosphoribosyltransferase, EC 2.4.2.7, 2.4.2.8
   Adenine + 5-Phospho-alpha-D-ribose 1-diphosphate -> AMP + Diphosphate  (cytosol)
   Genes: g.214943.CDS.3812

2. Guanine Phosphoribosyltransferase, EC 2.4.2.22, 2.4.2.7, 2.4.2.8
   Guanine + 5-Phospho-alpha-D-ribose 1-diphosphate -> GMP + Diphosphate  (cytosol)
   Genes: (g.214943.CDS.1303 or g.214943.CDS.1009) or g.214943.CDS.3368

3. Hypoxanthine Phosphoribosyltransferase (Hypoxanthine), EC 2.4.2.8
   Hypoxanthine + 5-Phospho-alpha-D-ribose 1-diphosphate -> IMP + Diphosphate  (cytosol)
   Genes: g.214943.CDS.1303 or g.214943.CDS.1009

4. uracil phosphoribosyltransferase, EC 2.4.2.9
   5-Phospho-alpha-D-ribose 1-diphosphate + uracil -> Diphosphate + UMP  (cytosol)
   Genes: unknown gene and g.214943.CDS.249

Genes: g.214943.CDS.3812, g.214943.CDS.1303, g.214943.CDS.1009, g.214943.CDS.3368, g.214943.CDS.249

Subsystem: Nucleotide salvage pathway